Pentose and glucuronate interconversions in Clostridioides difficile BI1
Subsystem of 699034.5 (emmamglass/PATHGENN), a genome-scale metabolic model of Clostridioides difficile BI1. It holds 8 reactions and 17 genes.
The model file names no subsystems; reactions are grouped by the subsystem or pathway that their identifiers have in BiGG, VMH, KEGG or MetaCyc, so a group may be only a fragment of its pathway.
The model names genes by KEGG entries, such as cdf:CD630_34880. These are probably homologs, not this organism's own genes.

1. GALU (rxn38117_c), EC 2.7.7.9
   Glucose-1-phosphate + UTP ⇌ UDP-glucose + PPi  (cytosol)
   Genes: cdf:CD630_34880 or cdf:CD630_27150

2. 2,3-cis-polyol(DPN) dehydrogenase (C3-5) (rxn37675_c), EC 1.1.1.9
   Xylitol + NAD ⇌ D-Lyxulose + NADH + H+  (cytosol)
   Genes: cdc:CD196_2166 or cdc:CD196_2167 or cdc:CD196_0447 or cdc:CD196_2134

3. D-xylose aldose-ketose-isomerase (rxn38835_c), EC 5.3.1.5
   alpha-D-Xylose ⇌ D-Lyxulose  (cytosol)
   Genes: cdc:CD196_2851

4. Xylulokinase (rxn32122_c), EC 2.7.1.17
   ATP + D-Lyxulose ⇌ ADP + H+ + D-Xylulose5-phosphate  (cytosol)
   Genes: cdc:CD196_2852

5. L-ribulose-5-phosphate 4-epimerase (rxn04082_c), EC 5.1.3.4
   L-ribulose-5-phosphate ⇌ D-Xylulose5-phosphate  (cytosol)
   Genes: cdc:CD196_2133 or cdc:CD196_0046

6. D-Altronate Hydro-Lyase (2-Dehydro-3-Deoxy-D-Gluconate-Forming) (rxn01122_c), EC 4.2.1.7
   D-Altronate → 2-keto-3-deoxygluconate + H2O  (cytosol)
   Genes: cdc:CD196_2721 or cdf:CD630_28710 or cdf:CD630_30020 or cdc:CD196_2792

7. 2,5-dioxopentanoate:NADP+ 5-oxidoreductase (rxn00196_c), EC 1.2.1.26, 1.2.1.3
   2,5-Dioxopentanoate + H2O + NADP ⇌ NADPH + 2-Oxoglutarate + 2 H+  (cytosol)
   Genes: cdc:CD196_2070

8. 2-Dehydro-3-Deoxy-D-Pentonate Glycolaldehyde-Lyase (Pyruvate-Forming) (rxn01306_c), EC 4.1.2.28
   2-Dehydro-3-deoxy-D-xylonate ⇌ Pyruvate + Glycolaldehyde  (cytosol)
   Genes: lrs:PX52LOC_00995 or cdc:CD196_2789